One subsystem of 210.8698 (emmamglass/PATHGENN), a genome-scale metabolic model of Helicobacter pylori: 4 reactions and 3 genes.
The model file names no subsystems; reactions are grouped by the subsystem or pathway that their identifiers have in BiGG, VMH, KEGG or MetaCyc, so a group may be only a fragment of its pathway.
Identifiers like elp:P12B_c3817 are KEGG genes, often of other species, which seem to stand in for this genome's matching genes.

reaction | equation | compartment | EC | gene rule | PMID
Maltose-6'-phosphate 6-phosphoglucohydrolase | maltose-6-phosphate + H2O <-> ALPHA-D-GLUCOSE + 6-O-phosphonato-alpha-D-glucopyranose | cytosol | 3.2.1.122 | elp:P12B_c3817 | -
Alpha,Alpha-Trehalose-6-Phosphate Phosphoglucohydrolase | Trehalose 6-phosphate + H2O <-> ALPHA-D-GLUCOSE + 6-O-phosphonato-alpha-D-glucopyranose | cytosol | 3.2.1.122 | elp:P12B_c3817 | -
beta-D-Glucose 1-phosphate 1,6-phosphomutase | beta-D-Glucose 1-phosphate <-> beta-D-Glucose 6-phosphate | cytosol | 5.4.2.6 | dds:Ddes_2045 | -
UDP glucuronic epimerase | UDPglucuronate <-> UDPgalacturonate | cytosol | 5.1.3.6 | deo:CAY53_10930 | -

Subsystem: Starch and sucrose metabolism